A KEGG organism pathway
Organism: Amycolatopsis sp. TNS106 (Prokaryotes > Bacteria > Actinomycetota > Amycolatopsis)
Derived from the reference map by orthology, which does not show that the pathway is active here.
Only part of this genome's gene assignments is listed here.

Reactions
Propenoyl-CoA <=> 3-Hydroxypropionyl-CoA. 3-Hydroxypropionyl-CoA <=> Propenoyl-CoA + H2O (R03045, EC 4.2.1.17). Catalysed by enoyl-CoA hydratase: CVV72_37690.
3-Oxopropanoate => Acetyl-CoA. 3-Oxopropanoate + CoA + NAD+ <=> Acetyl-CoA + CO2 + NADH + H+ (R00705, EC 1.2.1.18, 1.2.1.27). Catalysed by malonate-semialdehyde dehydrogenase (acetylating) / methylmalonate-semialdehyde dehydrogenase: mmsA (CVV72_02425), mmsA (CVV72_18800).
3-Oxopropanoate => Acetyl-CoA. 3-Oxopropanoate + CoA + NADP+ <=> Acetyl-CoA + CO2 + NADPH + H+ (R00706, EC 1.2.1.18). Catalysed by malonate-semialdehyde dehydrogenase (acetylating) / methylmalonate-semialdehyde dehydrogenase: mmsA.
Propanoyl-CoA => (S)-Methylmalonyl-CoA. ATP + Propanoyl-CoA + HCO3- <=> ADP + Orthophosphate + (S)-Methylmalonyl-CoA (R01859, EC 6.4.1.3). Catalysed by propionyl-CoA carboxylase beta subunit: CVV72_12540.
(S)-Methylmalonyl-CoA <=> (R)-Methylmalonyl-CoA. (R)-Methylmalonyl-CoA <=> (S)-Methylmalonyl-CoA (R02765, EC 5.1.99.1). Catalysed by methylmalonyl-CoA/ethylmalonyl-CoA epimerase: mce (CVV72_37500).
(Z)-But-2-ene-1,2,3-tricarboxylate <=> (2S,3R)-3-Hydroxybutane-1,2,3-tricarboxylate. (2S,3R)-3-Hydroxybutane-1,2,3-tricarboxylate <=> (Z)-But-2-ene-1,2,3-tricarboxylate + H2O (R04425, EC 4.2.1.99). Catalysed by aconitate hydratase A / 2-methylisocitrate dehydratase: acnA (CVV72_09645).
Propanoyl-CoA <=> Propionyladenylate. Propionyladenylate + CoA <=> AMP + Propanoyl-CoA (R00926, EC 6.2.1.1, 6.2.1.17). Catalysed by acetyl-CoA synthetase: CVV72_09880; propionyl-CoA synthetase: prpE (CVV72_34485).
Propionyladenylate <=> Propanoate. ATP + Propanoate <=> Diphosphate + Propionyladenylate (R01354, EC 6.2.1.1, 6.2.1.17). Catalysed by acetyl-CoA synthetase: CVV72_09880; propionyl-CoA synthetase: prpE.
Thiamin diphosphate + 2-Oxobutanoate => 2-(alpha-Hydroxypropyl)thiamine diphosphate. 2-Oxobutanoate + Thiamin diphosphate <=> 2-(alpha-Hydroxypropyl)thiamine diphosphate + CO2 (R10996, EC 1.2.4.4). Catalysed by 2-oxoisovalerate dehydrogenase E1 component subunit alpha: pdhA (CVV72_07335), pdhA (CVV72_29775); 2-oxoisovalerate dehydrogenase E1 component subunit beta: CVV72_29770.
2-(alpha-Hydroxypropyl)thiamine diphosphate + Enzyme N6-(lipoyl)lysine <=> Enzyme N6-(S-propyldihydrolipoyl)lysine + Thiamin diphosphate (R10997, EC 1.2.4.4). Catalysed by 2-oxoisovalerate dehydrogenase E1 component subunit alpha: pdhA; 2-oxoisovalerate dehydrogenase E1 component subunit beta: CVV72_29770.
Enzyme N6-(S-propyldihydrolipoyl)lysine => Enzyme N6-(dihydrolipoyl)lysine + Propanoyl-CoA. Propanoyl-CoA + Enzyme N6-(dihydrolipoyl)lysine <=> CoA + Enzyme N6-(S-propyldihydrolipoyl)lysine (R10998, EC 2.3.1.168). Catalysed by 2-oxoisovalerate dehydrogenase E2 component (dihydrolipoyl transacylase): CVV72_29765.
Enzyme N6-(dihydrolipoyl)lysine => Enzyme N6-(lipoyl)lysine. Enzyme N6-(dihydrolipoyl)lysine + NAD+ <=> Enzyme N6-(lipoyl)lysine + NADH + H+ (R07618, EC 1.8.1.4). Catalysed by dihydrolipoyl dehydrogenase: lpdA (CVV72_20230), lpdA (CVV72_40520).
beta-Alanine <=> 3-Oxopropanoate. beta-Alanine + 2-Oxoglutarate <=> 3-Oxopropanoate + L-Glutamate (R00908, EC 2.6.1.19). Catalysed by 4-aminobutyrate aminotransferase: CVV72_28015; 4-aminobutyrate aminotransferase / (S)-3-amino-2-methylpropionate transaminase / 5-aminovalerate transaminase: gabT (CVV72_22960).
(S)-Methylmalonate semialdehyde => Propanoyl-CoA. (S)-Methylmalonate semialdehyde + CoA + NAD+ <=> Propanoyl-CoA + CO2 + NADH + H+ (R00935, EC 1.2.1.27). Catalysed by malonate-semialdehyde dehydrogenase (acetylating) / methylmalonate-semialdehyde dehydrogenase: mmsA.

Name of this pathway: Propanoate metabolism - Amycolatopsis sp. TNS106
KEGG pathway amys00640
Class: Metabolism > Carbohydrate metabolism
